GCF_001457615_Pseud (hariszaf/metabolic_toy_model): Transport, solvent extrusion
Organism: an organism or community that the file does not name
19 reactions and 14 genes.
The model file names no subsystems; reactions are grouped by the subsystem or pathway that their identifiers have in BiGG, VMH, KEGG or MetaCyc, so a group may be only a fragment of its pathway.

1. Ampicilin  transport out via proton antiport TtgABC system  cytoplasmexternal
   Ampicillin [cytosol] + H+ [periplasm] => Ampicillin [extracellular space] + H+ [cytosol]
   Genes: (NZ_LN831024_1_429 and NZ_LN831024_1_430 and NZ_LN831024_1_431) or (NZ_LN831024_1_4667 and NZ_LN831024_1_4668 and NZ_LN831024_1_4669)

2. Ampicilin  transport out via proton antiport TtgABC system  periplasmexternal
   Ampicillin [periplasm] + H+ [periplasm] => Ampicillin [extracellular space] + H+ [cytosol]
   Genes: (NZ_LN831024_1_429 and NZ_LN831024_1_430 and NZ_LN831024_1_431) or (NZ_LN831024_1_4667 and NZ_LN831024_1_4668 and NZ_LN831024_1_4669)

3. Chloramphenicol extrusion
   Chloramphenicol [cytosol] + H+ [periplasm] => Chloramphenicol [extracellular space] + H+ [cytosol]
   Genes: (NZ_LN831024_1_429 and NZ_LN831024_1_430 and NZ_LN831024_1_431) or (NZ_LN831024_1_4667 and NZ_LN831024_1_4668 and NZ_LN831024_1_4669)

4. Chloramphenicol extrusion via ABC system
   ATP [cytosol] + Chloramphenicol [cytosol] + H2O [cytosol] => ADP [cytosol] + Chloramphenicol [extracellular space] + H+ [cytosol] + Phosphate [cytosol]
   Genes: NZ_LN831024_1_1568

5. Formaldehyde extrusion pump
   Formaldehyde [cytosol] + H+ [periplasm] => Formaldehyde [extracellular space] + H+ [cytosol]
   Genes: NZ_LN831024_1_2511 and NZ_LN831024_1_2512 and NZ_LN831024_1_2513

6. Formaldehyde extrusion  pp
   Formaldehyde [cytosol] + H+ [periplasm] => Formaldehyde [periplasm] + H+ [cytosol]
   Genes: NZ_LN831024_1_4089 or NZ_LN831024_1_4566

7. Indole 3 acetic acid export  periplasm
   H+ [periplasm] + Indole 3 acetate [cytosol] => H+ [cytosol] + Indole 3 acetate [periplasm]
   Genes: NZ_LN831024_1_5731

8. Indole transport out via proton antiport  cytosolexternal
   H+ [periplasm] + Indole [cytosol] => H+ [cytosol] + Indole [extracellular space]
   Genes: (NZ_LN831024_1_429 and NZ_LN831024_1_430 and NZ_LN831024_1_431) or (NZ_LN831024_1_4667 and NZ_LN831024_1_4668 and NZ_LN831024_1_4669)

9. Indole transport out via proton antiport  periplasmexternal
   H+ [periplasm] + Indole [periplasm] => H+ [cytosol] + Indole [extracellular space]
   Genes: (NZ_LN831024_1_429 and NZ_LN831024_1_430 and NZ_LN831024_1_431) or (NZ_LN831024_1_4667 and NZ_LN831024_1_4668 and NZ_LN831024_1_4669)

10. M xylene  transport out via proton antiport  cytosolexternal
   H+ [periplasm] + M-Xylene [cytosol] => H+ [cytosol] + M-Xylene [extracellular space]
   Genes: (NZ_LN831024_1_429 and NZ_LN831024_1_430 and NZ_LN831024_1_431) or (NZ_LN831024_1_4667 and NZ_LN831024_1_4668 and NZ_LN831024_1_4669)

11. M xylene transport out via proton antiport  periplasmexternal
   H+ [periplasm] + M-Xylene [periplasm] => H+ [cytosol] + M-Xylene [extracellular space]
   Genes: (NZ_LN831024_1_429 and NZ_LN831024_1_430 and NZ_LN831024_1_431) or (NZ_LN831024_1_4667 and NZ_LN831024_1_4668 and NZ_LN831024_1_4669)

12. Phenylethanol extrusiont via ABC system
   ATP [cytosol] + H2O [cytosol] + Phenylethyl alcohol [cytosol] => ADP [cytosol] + H+ [cytosol] + Phenylethyl alcohol [extracellular space] + Phosphate [cytosol]
   Genes: NZ_LN831024_1_1568

13. P xylene  transport out via proton antiport  cytosolexternal
   H+ [periplasm] + P-methyltoluene [cytosol] => H+ [cytosol] + P-methyltoluene [extracellular space]
   Genes: (NZ_LN831024_1_429 and NZ_LN831024_1_430 and NZ_LN831024_1_431) or (NZ_LN831024_1_4667 and NZ_LN831024_1_4668 and NZ_LN831024_1_4669)

14. P xylene transport out via proton antiport  periplasmexternal
   H+ [periplasm] + P-methyltoluene [periplasm] => H+ [cytosol] + P-methyltoluene [extracellular space]
   Genes: (NZ_LN831024_1_429 and NZ_LN831024_1_430 and NZ_LN831024_1_431) or (NZ_LN831024_1_4667 and NZ_LN831024_1_4668 and NZ_LN831024_1_4669)

15. Toluene  transport out via proton antiport  cytosolexternal
   H+ [periplasm] + Toluene [cytosol] => H+ [cytosol] + Toluene [extracellular space]
   Genes: (NZ_LN831024_1_429 and NZ_LN831024_1_430 and NZ_LN831024_1_431) or (NZ_LN831024_1_4667 and NZ_LN831024_1_4668 and NZ_LN831024_1_4669)

16. Toluene  transport out via proton antiport  cytosolperiplasm
   H+ [periplasm] + Toluene [cytosol] => H+ [cytosol] + Toluene [periplasm]
   Genes: NZ_LN831024_1_1389

17. Toluene transport out via proton antiport  periplasmexternal
   H+ [periplasm] + Toluene [periplasm] => H+ [cytosol] + Toluene [extracellular space]
   Genes: (NZ_LN831024_1_429 and NZ_LN831024_1_430 and NZ_LN831024_1_431) or (NZ_LN831024_1_4667 and NZ_LN831024_1_4668 and NZ_LN831024_1_4669)

18. Tetracycline transport via TtgABC  system
   H+ [periplasm] + Tetracycline [cytosol] => H+ [cytosol] + Tetracycline [extracellular space]
   Genes: (NZ_LN831024_1_429 and NZ_LN831024_1_430 and NZ_LN831024_1_431) or (NZ_LN831024_1_4667 and NZ_LN831024_1_4668 and NZ_LN831024_1_4669)

19. Tetracycline Efflux  MSF
   H+ [periplasm] + Tetracycline [cytosol] => H+ [cytosol] + Tetracycline [periplasm]
   Genes: NZ_LN831024_1_1389